DNA replication - Cupriavidus sp. ISTL7
KEGG pathway cupr03030
Organism: Cupriavidus sp. ISTL7 (Prokaryotes > Bacteria > Betaproteobacteria > Cupriavidus)
The steps and any description are KEGG's general ones. This genome's genes are matched to them by orthology.
Only part of this genome's gene assignments is listed here.
Class: Genetic Information Processing > Replication and repair

A complex network of interacting proteins and enzymes is required for DNA replication. Generally, DNA replication follows a multistep enzymatic pathway. At the DNA replication fork, a DNA helicase (DnaB or MCM complex) precedes the DNA synthetic machinery and unwinds the duplex parental DNA in cooperation with the SSB or RPA. On the leading strand, replication occurs continuously in a 5 to 3 direction, whereas on the lagging strand, DNA replication occurs discontinuously by synthesis and joining of short Okazaki fragments. In prokaryotes, the leading strand replication apparatus consists of a DNA polymerase (pol III core), a sliding clamp (beta), and a clamp loader (gamma delta complex). The DNA primase (DnaG) is needed to form RNA primers. Normally, during replication of the lagging-strand DNA template, an RNA primer is removed either by an RNase H or by the 5 to 3 exonuclease activity of DNA pol I, and the DNA ligase joins the Okazaki fragments. In eukaryotes, three DNA polymerases (alpha, delta, and epsilon) have been identified. DNA primase forms a permanent complex with DNA polymerase alpha. PCNA and RFC function as a clamp and a clamp loader. FEN 1 and RNase H1 remove the RNA from the Okazaki fragments and DNA ligase I joins the DNA.

Genes:
ligA (IC580_06015): DNA ligase (NAD+) [K01972; EC 6.5.1.2]
polA (IC580_10325): DNA polymerase I [K02335; EC 2.7.7.7]
dnaE (IC580_03790): DNA polymerase III subunit alpha [K02337; EC 2.7.7.7]
IC580_23145: 3'-5' exoribonuclease [K02342; EC 2.7.7.7]
IC580_08990: DNA polymerase III subunit gamma/tau [K02343; EC 2.7.7.7]
ssb (IC580_01735): single-strand DNA-binding protein [K03111]
rnhA (IC580_09290): ribonuclease HI [K03469; EC 3.1.26.4]
rnhB (IC580_06115): ribonuclease HII [K03470; EC 3.1.26.4]
